Transport reactions in Homo sapiens (part 16 of 19)
Subsystem of blankName (QuantitativeBiology/ai-hackathon-humangem), a genome-scale metabolic model of Homo sapiens. It holds 4157 reactions and 563 genes.

- 1-Vaccenoyl-Cholesterol, Cholesterol-Ester (18:1, Delta 11) [extracellular] ⇌ 1-Vaccenoyl-Cholesterol, Cholesterol-Ester (18:1, Delta 11) [cytosol]. Transport of 1-Vaccenoyl-Cholesterol, Cholesterol-Ester (18:1, Delta 11), no gene assigned.
- 1-Vaccenoyl-Cholesterol, Cholesterol-Ester (18:1, Delta 11) [cytosol] ⇌ 1-Vaccenoyl-Cholesterol, Cholesterol-Ester (18:1, Delta 11) [lysosome]. Intracellular Transport of 1-Vaccenoyl-Cholesterol, Cholesterol-Ester (18:1, Delta 11), no gene assigned.
- 1-Timnodnoyl-Cholesterol, Cholesterol-Ester (20:5, Delta 5,8,11,14,17) [extracellular] ⇌ 1-Timnodnoyl-Cholesterol, Cholesterol-Ester (20:5, Delta 5,8,11,14,17) [cytosol]. Transport of 1-Timnodnoyl-Cholesterol, Cholesterol-Ester (20:5, Delta 5, 8, 11, 14, 17), no gene assigned.
- 1-Timnodnoyl-Cholesterol, Cholesterol-Ester (20:5, Delta 5,8,11,14,17) [cytosol] ⇌ 1-Timnodnoyl-Cholesterol, Cholesterol-Ester (20:5, Delta 5,8,11,14,17) [lysosome]. Intracellular Transport of 1-Timnodnoyl-Cholesterol, Cholesterol-Ester (20:5, Delta 5, 8, 11, 14, 17), no gene assigned.
- Cholesteryl Arachidonate, Cholesterol-Ester (20:4, Delta 5,8,11,14) [extracellular] ⇌ Cholesteryl Arachidonate, Cholesterol-Ester (20:4, Delta 5,8,11,14) [cytosol]. Transport of Cholesteryl Arachidonate, Cholesterol-Ester (20:4, Delta 5, 8, 11, 14), no gene assigned.
- Cholesteryl Arachidonate, Cholesterol-Ester (20:4, Delta 5,8,11,14) [cytosol] ⇌ Cholesteryl Arachidonate, Cholesterol-Ester (20:4, Delta 5,8,11,14) [lysosome]. Intracellular Transport of Cholesteryl Arachidonate, Cholesterol-Ester (20:4, Delta 5, 8, 11, 14), no gene assigned.
- Cholesteryl Docosahexanoate, Cholesterol-Ester (22:6, Delta 4,7,10,13,16,19) [extracellular] ⇌ Cholesteryl Docosahexanoate, Cholesterol-Ester (22:6, Delta 4,7,10,13,16,19) [cytosol]. Transport of Cholesteryl Docosahexanoate, Cholesterol-Ester (22:6, Delta 4, 7, 10, 13, 16, 19), no gene assigned.
- Cholesteryl Docosahexanoate, Cholesterol-Ester (22:6, Delta 4,7,10,13,16,19) [cytosol] ⇌ Cholesteryl Docosahexanoate, Cholesterol-Ester (22:6, Delta 4,7,10,13,16,19) [lysosome]. Intracellular Transport of Cholesteryl Docosahexanoate, Cholesterol-Ester (22:6, Delta 4, 7, 10, 13, 16, 19), no gene assigned.
- 1-Docosatetraenoyglycerophosphoethanolamine (22:4, Delta 7, 10, 13, 16) [extracellular] ⇌ 1-Docosatetraenoyglycerophosphoethanolamine (22:4, Delta 7, 10, 13, 16) [cytosol]. Transport of 1-Docosatetraenoyglycerophosphoethanolamine (22:4, Delta 7, 10, 13, 16), no gene assigned.
- Lysopc A C26:1 (Delta 5) [extracellular] ⇌ Lysopc A C26:1 (Delta 5) [cytosol]. Transport of Lysopc A C26:1 (Delta 5), no gene assigned.
- Lysopc A C28:1 (Delta 5) [extracellular] ⇌ Lysopc A C28:1 (Delta 5) [cytosol]. Transport of Lysopc A C28:1 (Delta 5), no gene assigned.
- Lysopc A C28:0 [extracellular] ⇌ Lysopc A C28:0 [cytosol]. Transport of Lysopc A C28:0, no gene assigned.
- 3-Hydroxy Butyryl Carnitine [extracellular] ⇌ 3-Hydroxy Butyryl Carnitine [cytosol]. Transport of 3-Hydroxy Butyryl Carnitine, no gene assigned. PMID 11489939, 17347912, 20157782.
- 3-Hydroxydodecanoylcarnitine [extracellular] ⇌ 3-Hydroxydodecanoylcarnitine [cytosol]. Transport of 3-Hydroxydodecanoylcarnitine, no gene assigned. PMID 15535801.
- 3-Hydroxydecanoylcarnitine [extracellular] ⇌ 3-Hydroxydecanoylcarnitine [cytosol]. Transport of 3-Hydroxydecanoylcarnitine, no gene assigned. PMID 19720082.
- 3-Hydroxyhexadecenoylcarnitine [extracellular] ⇌ 3-Hydroxyhexadecenoylcarnitine [cytosol]. Transport of 3-Hydroxyhexadecenoylcarnitine, no gene assigned. PMID 19720082.
- 3-Hydroxyhexadecanoylcarnitine [extracellular] ⇌ 3-Hydroxyhexadecanoylcarnitine [cytosol]. Transport of 3-Hydroxyhexadecanoylcarnitine, no gene assigned. PMID 19720082.
- 3-Hydroxy-Isovaleryl Carnitine [extracellular] ⇌ 3-Hydroxy-Isovaleryl Carnitine [cytosol]. Transport of 3-Hydroxy-Isovaleryl Carnitine, no gene assigned. PMID 19720082.
- 3-Hydroxyoctadecadienoylcarnitine [extracellular] ⇌ 3-Hydroxyoctadecadienoylcarnitine [cytosol]. Transport of 3-Hydroxyoctadecadienoylcarnitine, no gene assigned.
- 3-Hydroxyoctadecanoyl Carnitine [extracellular] ⇌ 3-Hydroxyoctadecanoyl Carnitine [cytosol]. Transport of 3-Hydroxyoctadecanoyl Carnitine, no gene assigned. PMID 19720082.
- 3-Hydroxy-Octadecenoyl Carnitine [extracellular] ⇌ 3-Hydroxy-Octadecenoyl Carnitine [cytosol]. Transport of 3-Hydroxy-Octadecenoyl Carnitine, no gene assigned. PMID 19720082.
- 3-Hydroxy-Tetradecanoyl Carnitine [extracellular] ⇌ 3-Hydroxy-Tetradecanoyl Carnitine [cytosol]. Transport of 3-Hydroxy-Tetradecanoyl Carnitine, no gene assigned. PMID 20583174.
- 3-Hydroxy Tetradecenoyl-7-Carnitine [extracellular] ⇌ 3-Hydroxy Tetradecenoyl-7-Carnitine [cytosol]. Transport of 3-Hydroxy Tetradecenoyl-7-Carnitine, no gene assigned. PMID 21281499.
- 3-Hydroxy Trans7,10-Hexadecadienoyl Carnitine [extracellular] ⇌ 3-Hydroxy Trans7,10-Hexadecadienoyl Carnitine [cytosol]. Transport of 3-Hydroxy Trans7, 10-Hexadecadienoyl Carnitine, no gene assigned. PMID 21281499.
- 3-Hydroxy Trans5,8Tetradecadienoyl Carnitine [extracellular] ⇌ 3-Hydroxy Trans5,8Tetradecadienoyl Carnitine [cytosol]. Transport of 3-Hydroxy Trans5, 8Tetradecadienoyl Carnitine, no gene assigned. PMID 21281499.
- Decenoyl Carnitine [extracellular] ⇌ Decenoyl Carnitine [cytosol]. Transport of Decenoyl Carnitine, no gene assigned. PMID 19720082.
- Decanoyl Carnitine [extracellular] ⇌ Decanoyl Carnitine [cytosol]. Transport of Decanoyl Carnitine, no gene assigned. PMID 19720082.
- Sebacoyl Carnitine [extracellular] ⇌ Sebacoyl Carnitine [cytosol]. Transport of Sebacoyl Carnitine, no gene assigned. PMID 3119938, 6959231.
- Dodecanedioyl Carnitine [extracellular] ⇌ Dodecanedioyl Carnitine [cytosol]. Transport of Dodecanedioyl Carnitine, no gene assigned. PMID 16146704.
- Hexadecanedioic Acid Mono-L-Carnitine Ester [extracellular] ⇌ Hexadecanedioic Acid Mono-L-Carnitine Ester [cytosol]. Transport of Hexadecanedioic Acid Mono-L-Carnitine Ester, no gene assigned. PMID 2064600.
- malonyl-carnitine [extracellular] ⇌ malonyl-carnitine [cytosol]. Transport of Malonyl Carnitine, no gene assigned. PMID 19720082.
- Succinyl Carnitine [extracellular] ⇌ Succinyl Carnitine [cytosol]. Transport of Succinyl Carnitine, no gene assigned. PMID 9266369.
- Tiglyl Carnitine [extracellular] ⇌ Tiglyl Carnitine [cytosol]. Transport of Tiglyl Carnitine, no gene assigned. PMID 20157782.
- Glutaryl Carnitine [extracellular] ⇌ Glutaryl Carnitine [cytosol]. Transport of Glutaryl Carnitine, no gene assigned. PMID 19720082.
- Adipoyl Carnitine [extracellular] ⇌ Adipoyl Carnitine [cytosol]. Transport of Adipoyl Carnitine, no gene assigned. PMID 19720082.
- Octenoyl Carnitine [extracellular] ⇌ Octenoyl Carnitine [cytosol]. Transport of Octenoyl Carnitine, no gene assigned. PMID 12828998.
- L-octanoylcarnitine [extracellular] ⇌ L-octanoylcarnitine [cytosol]. Transport of Octanoyl Carnitine, no gene assigned. PMID 19720082.
- Suberyl Carnitine [extracellular] ⇌ Suberyl Carnitine [cytosol]. Transport of Suberyl Carnitine, no gene assigned. PMID 6959231.
- dodecanoylcarnitine [extracellular] ⇌ dodecanoylcarnitine [cytosol]. Transport of Lauroyl Carnitine, no gene assigned. PMID 12828998, 20026021, 21463612, 9498103.
- Dodecenoyl Carnitine [extracellular] ⇌ Dodecenoyl Carnitine [cytosol]. Transport of Dodecenoyl Carnitine, no gene assigned. PMID 20026021.
- Decadienoyl Carnitine [extracellular] ⇌ Decadienoyl Carnitine [cytosol]. Transport of Decadienoyl Carnitine, no gene assigned. PMID 21215187.
- Isovaleryl Carnitine [extracellular] ⇌ Isovaleryl Carnitine [cytosol]. Transport of Isovaleryl Carnitine, no gene assigned. PMID 19720082.
- Tetradecadienoyl Carnitine [extracellular] ⇌ Tetradecadienoyl Carnitine [cytosol]. Transport of Tetradecadienoyl Carnitine, no gene assigned. PMID 19720082.
- Tetradecenoyl Carnitine [extracellular] ⇌ Tetradecenoyl Carnitine [cytosol]. Transport of Tetradecenoyl Carnitine, no gene assigned. PMID 19720082.
- hippurate [mitochondria] ⇌ hippurate [cytosol]. Intracellular Transport for Benzoyl-Glycine, no gene assigned.
- hippurate [cytosol] ⇌ hippurate [extracellular]. Transport of Hippurate (Benzoylglycine), Extracellular, no gene assigned.
- phenylacetylglycine [mitochondria] ⇌ phenylacetylglycine [cytosol]. Transport of Phenylacetylglycine, Mitochondrial, no gene assigned.
- phenylacetylglycine [cytosol] ⇌ phenylacetylglycine [extracellular]. Transport of phenylacetylglycine, no gene assigned. PMID 19072164.
- L-Homocystine [cytosol] ⇌ L-Homocystine [extracellular]. Transport of Homocystine, no gene assigned.
- phosphatidate-LD-TAG pool [cytosol] ⇌ phosphatidate-LD-TAG pool [mitochondria]. Transport of Phosphatidate, Mitochondrial (EC 3.2.1.18), no gene assigned. PMID 22041191.
- 3 3-methoxytyramine [cytosol] + 2 ATP [cytosol] + 2 H2O [cytosol] → 2 ADP [cytosol] + 2 H+ [cytosol] + 2 Pi [cytosol] + 3 3-methoxytyramine [extracellular]. 3-Methoxytyramine Secretion via Secretory Vesicle (ATP Driven), no gene assigned. PMID 21749716.
- homocysteine [extracellular] ⇌ homocysteine [cytosol]. Homocysteine Transport, Extracellular, no gene assigned. PMID 21749716.
- H+ [extracellular] ⇌ H+ [cytosol]. Proton Diffusion, no gene assigned. PMID 21749716.
- core 4 [Golgi apparatus] → core 4 [extracellular]. Core4 (Mucin O-Glycan) Export, no gene assigned. PMID 25901891.
- core 5 [Golgi apparatus] → core 5 [extracellular]. Core5 (Mucin O-Glycan) Export, no gene assigned. PMID 25901891.
- core 7 [Golgi apparatus] → core 7 [extracellular]. Core7 (Mucin O-Glycan) Export, no gene assigned. PMID 25901891.
- core 8 [Golgi apparatus] → core 8 [extracellular]. Core8 (Mucin O-Glycan) Export, no gene assigned. PMID 25901891.
- disialyl-T antigen [Golgi apparatus] → disialyl-T antigen [extracellular]. Dst_Antigen (Mucin O-Glycan) Export, no gene assigned. PMID 25901891.
- D-Galactosamine [extracellular] ⇌ D-Galactosamine [cytosol]. Galactosamine Import, no gene assigned. PMID 25901891.
- Menaquinone-10 [cytosol] ⇌ Menaquinone-10 [extracellular]. Menaquinone Secretion/ Uptake (Menaquinone 10), no gene assigned. PMID 25901891.
- Menaquinone-11 [cytosol] ⇌ Menaquinone-11 [extracellular]. Menaquinone Secretion/ Uptake (Menaquinone 11), no gene assigned. PMID 25901891.
- Menaquinone-7 [cytosol] ⇌ Menaquinone-7 [extracellular]. Menaquinone Secretion/ Uptake (Menaquinone 7), no gene assigned. PMID 25901891.
- Menaquinone-9 [cytosol] ⇌ Menaquinone-9 [extracellular]. Menaquinone Secretion/ Uptake (Menaquinone 9), no gene assigned. PMID 25901891.
- de-Fuc form of PA6 (wo peptide linkage) [extracellular] ⇌ de-Fuc form of PA6 (wo peptide linkage) [cytosol]. De-Fuc Form of Pa6 (W/O Peptide Linkage) Transport, Lysosome to Extracellular, no gene assigned. PMID 25901891.
- sialyl-Tn antigen [Golgi apparatus] → sialyl-Tn antigen [extracellular]. Stn_Antigen (Mucin O-Glycan) Export, no gene assigned. PMID 25901891.
- lipoamide [extracellular] ⇌ lipoamide [cytosol]. Lipoamide Transport (EC 3.1.1.23), no gene assigned. PMID 17536819.
- lipoamide [cytosol] ⇌ lipoamide [mitochondria]. Transport of Lipoamide, Mitochondrial, no gene assigned.
- F1alpha [extracellular] ⇌ F1alpha [lysosome]. Transport of F1Alpha, Lysosomal (EC 6.2.1.2), no gene assigned.
- F1alpha [Golgi apparatus] ⇌ F1alpha [lysosome]. MAR08259, no gene assigned.
- F1alpha [extracellular] ⇌ F1alpha [Golgi apparatus]. Transport of F1Alpha, Golgi Apparatus, no gene assigned.
- glcnac-alpha-1,4-core 1 [Golgi apparatus] ⇌ glcnac-alpha-1,4-core 1 [cytosol]. Transport of gncore  1, Golgi Apparatus, no gene assigned.
- glcnac-alpha-1,4-core 1 [cytosol] ⇌ glcnac-alpha-1,4-core 1 [extracellular]. Extracellular Transport of gncore  1, no gene assigned.
- 4-hydroxyphenyllactate [cytosol] + H+ [cytosol] ⇌ H+ [mitochondria] + 4-hydroxyphenyllactate [mitochondria]. Transport of 3-(4-Hydroxyphenyl)Lactate, Mitochondrial, no gene assigned.
- 3-hydroxyisobutyrate [mitochondria] → 3-hydroxyisobutyrate [cytosol]. Transport of 3-Hydroxy-Isobutyrate, Mitochondrial, no gene assigned.
- 3-hydroxyisobutyrate [cytosol] ⇌ 3-hydroxyisobutyrate [extracellular]. Transport of 3-Hydroxy-2-Methylpropanoate, Diffusion (EC 3.1.1.4), no gene assigned.
- hydracrylate [cytosol] ⇌ hydracrylate [mitochondria]. Transport of 3-Hydroxypropionate, Mitochondrial, no gene assigned.
- N-acetyl-L-glutamate [cytosol] ⇌ N-acetyl-L-glutamate [mitochondria]. Transport of N-Acetyl-L-Glutamate, Mitochondrial (EC 6.2.1.2), no gene assigned.
- PGP-CL pool [mitochondria] ⇌ PGP-CL pool [cytosol]. Transport of Phosphatidyl Glycerol Phosphate, Mitochondrial (EC 6.2.1.2), no gene assigned.
- O-methylhippurate [cytosol] ⇌ O-methylhippurate [extracellular]. Transport of O-Methylhippurate, Extracellular, no gene assigned. PMID 4436409.
- lathosterol [cytosol] ⇌ lathosterol [endoplasmic reticulum]. Transport of 5Alpha-Cholest-7-En-3Beta-Ol, Endoplasmatic Reticulum, no gene assigned.
- PG-CL pool [mitochondria] ⇌ PG-CL pool [cytosol]. Transport of Phosphatidylglycerol, Endoplasmatic Reticulum, no gene assigned.
- PG-CL pool [extracellular] ⇌ PG-CL pool [cytosol]. Phosphatidylglycerol Transport (EC 3.1.3.18), no gene assigned. PMID 2164460, 6290284.
- ATP [cytosol] + H2O [cytosol] + PG-CL pool [cytosol] → ADP [cytosol] + H+ [cytosol] + Pi [cytosol] + PG-CL pool [extracellular]. Phosphatidylglycerol Transport by ABCa3, encoded by ABCA3.
- glycogenin G4G4 [cytosol] ⇌ glycogenin G4G4 [extracellular]. Transport of Phosphorylase-Limit Dextrin, no gene assigned.
- 3alpha,7alpha-dihydroxy-5beta-cholestanate [cytosol] + ATP [cytosol] + H2O [cytosol] → ADP [cytosol] + H+ [cytosol] + Pi [cytosol] + 3alpha,7alpha-dihydroxy-5beta-cholestanate [extracellular]. Transport of 3Alpha, 7Alpha-Dihydroxy-5Beta-Cholestanate, Active Transport, encoded by ABCB11 or ABCC3 or ABCC11. PMID 19498215.
- 3alpha,7alpha-dihydroxy-5beta-cholestanate [cytosol] + Na+ [cytosol] ⇌ Na+ [extracellular] + 3alpha,7alpha-dihydroxy-5beta-cholestanate [extracellular]. Transport of 3Alpha, 7Alpha-Dihydroxy-5Beta-Cholestanate, Sodium Symport, encoded by SLC10A1. PMID 19498215.
- 3alpha,7alpha,12alpha-trihydroxy-5beta-cholestanate [cytosol] + ATP [cytosol] + H2O [cytosol] → ADP [cytosol] + H+ [cytosol] + Pi [cytosol] + 3alpha,7alpha,12alpha-trihydroxy-5beta-cholestanate [extracellular]. Transport of 3Alpha, 7Alpha, 12Alpha-Trihydroxy-5Beta-Cholestanoate, Active Transport, encoded by ABCB11 or ABCC3 or ABCC11. PMID 19498215.
- 3alpha,7alpha,12alpha-trihydroxy-5beta-cholestanate [cytosol] + Na+ [cytosol] ⇌ Na+ [extracellular] + 3alpha,7alpha,12alpha-trihydroxy-5beta-cholestanate [extracellular]. Transport of 3Alpha, 7Alpha, 12Alpha-Trihydroxy-5Beta-Cholestanoate, Sodium Symport, encoded by SLC10A1. PMID 19498215.
- 5beta-cholestane-3alpha,7alpha,26-triol [cytosol] + ATP [cytosol] + H2O [cytosol] → ADP [cytosol] + H+ [cytosol] + Pi [cytosol] + 5beta-cholestane-3alpha,7alpha,26-triol [extracellular]. Transport of 5Beta-Cholestane-3Alpha, 7Alpha, 26-Triol, Active Transport, encoded by ABCB11 or ABCC3 or ABCC11. PMID 19498215.
- 5beta-cholestane-3alpha,7alpha,26-triol [cytosol] + Na+ [cytosol] ⇌ Na+ [extracellular] + 5beta-cholestane-3alpha,7alpha,26-triol [extracellular]. Transport of 5Beta-Cholestane-3Alpha, 7Alpha, 26-Triol, Sodium Symport, encoded by SLC10A1. PMID 19498215.
- ATP [cytosol] + H2O [cytosol] + 7-Ketolithocholate [cytosol] → ADP [cytosol] + H+ [cytosol] + Pi [cytosol] + 7-Ketolithocholate [extracellular]. Transport of 7-Ketolithocholate, Active Transport, encoded by ABCB11 or ABCC3 or ABCC11. PMID 19498215.
- Na+ [cytosol] + 7-Ketolithocholate [cytosol] ⇌ Na+ [extracellular] + 7-Ketolithocholate [extracellular]. Transport of 7-Ketolithocholate, Sodium Symport, encoded by SLC10A1. PMID 19498215.
- H+ [extracellular] + Glycylleucine [extracellular] → H+ [cytosol] + Glycylleucine [cytosol]. Transport of Glycylleucine by the Apical Pept1 Amino Acid Transporters, encoded by SLC15A1. PMID 7858848, 14965252, 14977407, 10330047.
- Menaquinone-8 [cytosol] ⇌ Menaquinone-8 [extracellular]. Menaquinone Secretion/ Uptake (Menaquinone 8), no gene assigned. PMID 25901891.
- H+ [extracellular] + phenylpyruvate [extracellular] ⇌ H+ [cytosol] + phenylpyruvate [cytosol]. Transport of Phenylpyruvate via Proton Symport, encoded by SLC16A7 or SLC16A3 or SLC16A1. PMID 4418160.
- H+ [mitochondria] + phenylpyruvate [mitochondria] ⇌ H+ [cytosol] + phenylpyruvate [cytosol]. Transport of Phenylpyruvate via Proton Symport, Mitochondrial, encoded by MPC1 and MPC2. PMID 22883228, 25748677.
- vanillylmandelate [mitochondria] → vanillylmandelate [cytosol]. Transport of 3-Methoxy-4-Hydroxymandelate, Mitochondrial, no gene assigned. PMID 15317907.
- vanillylmandelate [cytosol] → vanillylmandelate [extracellular]. Transport 3-Methoxy-4-Hydroxymandelate, Extracellular, no gene assigned. PMID 15317907.
- glyoxalate [cytosol] → glyoxalate [extracellular]. Transport of Glyoxylate, Extracellular, no gene assigned. PMID 17055076, 23966945.
- 2-methylbutyrylglycine [mitochondria] → 2-methylbutyrylglycine [cytosol]. 2-Methylbutyrylglycine Transport, Mitochondrial, no gene assigned.
- 3-methylcrotonoylglycine [mitochondria] → 3-methylcrotonoylglycine [cytosol]. 3-Methyl-Crotonyl-Glycine Transport, Mitochondrial, no gene assigned.
- isovalerylglycine [mitochondria] → isovalerylglycine [cytosol]. Isovalerylglycine Transport, Mitochondrial, no gene assigned.
- N-Acetyl-Tyrosine [mitochondria] → N-Acetyl-Tyrosine [cytosol]. Transport of N-Acetyl-Tyrosine into Cytosol, no gene assigned. PMID 7705801, 2507878, 11005799.
- N-Acetyl-Tyrosine [cytosol] → N-Acetyl-Tyrosine [extracellular]. Secretion of N-Acetyl-Tyrosine, no gene assigned. PMID 7705801, 2507878, 11005799.
- Succinylacetone [cytosol] → Succinylacetone [extracellular]. Transport of Succinylacetone, no gene assigned. ISBN:9780781735452
- N-Acetylvanilalanine [mitochondria] → N-Acetylvanilalanine [cytosol]. Transport of Acetyl-Vanilalanine, no gene assigned.
- N-Acetylvanilalanine [cytosol] → N-Acetylvanilalanine [extracellular]. Secretion of Acetyl-Vanilalanine, no gene assigned.
- Vanil-Lactate [cytosol] → Vanil-Lactate [extracellular]. Secretion of Vanil-Lactate, no gene assigned.
- 2-Hydroxy-3-Methyl-Valerate [cytosol] ⇌ 2-Hydroxy-3-Methyl-Valerate [extracellular]. Transport of 2-Hydroxy-3-Methyl-Valerate, no gene assigned.
- 2-Hydroxy-Isovalerate [cytosol] ⇌ 2-Hydroxy-Isovalerate [extracellular]. Transport of 2-Hydroxy-Isovalerate, no gene assigned.
- 2-Methyl-3-Hydroxy-Butyrate [mitochondria] → 2-Methyl-3-Hydroxy-Butyrate [cytosol]. Transport of 2-Methyl-3-Hydroxy-Butyrate, Mitochondrial, no gene assigned.
- 2-Methyl-3-Hydroxy-Butyrate [cytosol] → 2-Methyl-3-Hydroxy-Butyrate [extracellular]. Transport of 2-Methyl-3-Hydroxy-Butyrate, Extracellular, no gene assigned.
- 2-Methyl-3-Oxo-Valerate [mitochondria] → 2-Methyl-3-Oxo-Valerate [cytosol]. Transport of 2-Methyl-3-Oxo-Valerate, Mitochondrial, no gene assigned.
- 2-Methyl-3-Hydroxy-Valerate [cytosol] → 2-Methyl-3-Hydroxy-Valerate [extracellular]. Transport of 2-Methyl-3-Hydroxy-Valerate, no gene assigned.
- 3-Hydroxy-3-Methyl-Glutarate [cytosol] → 3-Hydroxy-3-Methyl-Glutarate [extracellular]. Transport of 3-Hydroxy-3-Methyl-Glutarate, no gene assigned.
- 3-Methyl-Glutaconate [mitochondria] → 3-Methyl-Glutaconate [cytosol]. Transport of 3-Methyl-Glutaconate, Mitochondrial, no gene assigned.
- 3-Methyl-Glutaconate [cytosol] → 3-Methyl-Glutaconate [extracellular]. Transport of 3-Methyl-Glutaconate, Extracellular, no gene assigned.
- 3-Methyl-Glutarate [cytosol] → 3-Methyl-Glutarate [extracellular]. Transport of 3-Methyl-Glutarate, no gene assigned.
- Propionyl-Glycine [mitochondria] → Propionyl-Glycine [cytosol]. Transport of Propionyl-Glycine, Mitochondrial, no gene assigned.
- Propionyl-Glycine [cytosol] → Propionyl-Glycine [extracellular]. Transport of Propionyl-Glycine, Extracellular, no gene assigned.
- Mevalonate-Lactone [cytosol] → Mevalonate-Lactone [extracellular]. Transport of Mevalonate-Lactone, no gene assigned. PMID 11522061.
- Tiglyl Glycine [mitochondria] → Tiglyl Glycine [cytosol]. Transport of Tiglylglycine, Mitochondrial, no gene assigned.
- Tiglyl Glycine [cytosol] → Tiglyl Glycine [extracellular]. Transport of Tiglylglycine, Extracellular, no gene assigned.
- 3-Hydroxy-Glutarate [mitochondria] → 3-Hydroxy-Glutarate [cytosol]. Transport of 3-Hydroxy-Glutarate, Mitochondrial, no gene assigned. PMID 16573641, 18348873, 16111821. https://www.springer.com/gp/book/9789400957800
- 3-Hydroxy-Glutarate [cytosol] → 3-Hydroxy-Glutarate [extracellular]. Transport of 3-Hydroxy-Glutarate, Extracellular, no gene assigned. PMID 16573641, 18348873, 16111821. https://www.springer.com/gp/book/9789400957800
- Glutaconate [mitochondria] → Glutaconate [cytosol]. Transport of Glutaconate, Mitochondrial, no gene assigned. PMID 15922108. https://www.springer.com/gp/book/9789400957800
- Glutaconate [cytosol] → Glutaconate [extracellular]. Transport of Glutaconate, Extracellular, no gene assigned. PMID 15922108. https://www.springer.com/gp/book/9789400957800
- 3-Hydroxyisovaleric Acid [mitochondria] → 3-Hydroxyisovaleric Acid [cytosol]. Transport of 3-Hydroxy-Isovalerate, Mitochondrial, no gene assigned. PMID 4684367, 7116632. ISBN:9783642157196;https://www.springer.com/gp/book/9789400957800
- 3-Hydroxyisovaleric Acid [cytosol] → 3-Hydroxyisovaleric Acid [extracellular]. Transport of 3-Hydroxy-Isovalerate, Extracellular, no gene assigned. PMID 4684367, 7116632. ISBN:9783642157196;https://www.springer.com/gp/book/9789400957800
- 3-Hydroxy-Adipate [peroxisome] → 3-Hydroxy-Adipate [cytosol]. Transport of 3-Hydroxy-Adipate, Peroxisomal, no gene assigned. PMID 2739576. https://www.springer.com/gp/book/9789400957800
- 3-Hydroxy-Adipate [cytosol] → 3-Hydroxy-Adipate [extracellular]. Transport of 3-Hydroxy-Adipate, Extracellular, no gene assigned. PMID 2739576. https://www.springer.com/gp/book/9789400957800
- 3-Hydroxy-Sebacic Acid [peroxisome] → 3-Hydroxy-Sebacic Acid [cytosol]. Transportof 3-Hydroxy-Sebacic Acid, Peroxisomal, no gene assigned. PMID 8295400, 14708889, 1444166.
- 3-Hydroxy-Sebacic Acid [cytosol] → 3-Hydroxy-Sebacic Acid [extracellular]. Transport of 3-Hydroxy-Sebacic Acid, Extracellular (EC 2.3.1.1), no gene assigned. PMID 8295400, 14708889, 1444166.
- 3-Hydoxy-Suberic Acid [peroxisome] → 3-Hydoxy-Suberic Acid [cytosol]. Transport of 3-Hydoxy-Suberic Acid, Peroxisomal, no gene assigned. PMID 2001377. https://www.springer.com/gp/book/9789400957800
- 3-Hydoxy-Suberic Acid [cytosol] → 3-Hydoxy-Suberic Acid [extracellular]. Transport of 3-Hydoxy-Suberic Acid, Extracellular, no gene assigned. PMID 2001377. https://www.springer.com/gp/book/9789400957800
- 5-Hydroxyhexanoic Acid [cytosol] → 5-Hydroxyhexanoic Acid [extracellular]. Transport of 5-Hydroxy-Hexanoate, Extracellular (EC 2.6.1.2), no gene assigned. PMID 8371066. https://www.springer.com/gp/book/9789400957800
- 7-Hydroxy-Octanoate [cytosol] → 7-Hydroxy-Octanoate [extracellular]. Transport of 7-Hydroxy-Octanoate, Extracellular, no gene assigned. PMID 8799296, 2094705.
- Ethylmalonic Acid [cytosol] → Ethylmalonic Acid [extracellular]. Transport of Ethylmalonic Acid, no gene assigned. PMID 500826, 8283379, 22133302, 8725270.
- Hexanoyl-Glycine [cytosol] → Hexanoyl-Glycine [extracellular]. Transport of Hexanoyl-Glycine, no gene assigned. PMID 500826, 8283379, 22133302, 8725270.
- Methyl-Succinate [cytosol] → Methyl-Succinate [extracellular]. Transport of Methyl-Succinate, no gene assigned. PMID 8799296, 2094705.
- Suberyl-Glycine [cytosol] → Suberyl-Glycine [extracellular]. Transport of Suberyl-Glycine, no gene assigned. PMID 2775902, 947635.
- 4-Hydroxy-Butyrate [mitochondria] → 4-Hydroxy-Butyrate [cytosol]. Transport of 4-Hydroxy-Butyrate, Mitochondrial, no gene assigned. PMID 9553943, 3126356.
- 4-Hydroxy-Butyrate [cytosol] → 4-Hydroxy-Butyrate [extracellular]. Transport of 4-Hydroxy-Butyrate, Extracellular, no gene assigned. PMID 9553943, 3126356.
- 1-alkyl-2-lysoglycerol-3-phosphocholine [cytosol] + ATP [cytosol] + H2O [cytosol] → 1-alkyl-2-lysoglycerol-3-phosphocholine [extracellular] + ADP [cytosol] + H+ [cytosol] + Pi [cytosol]. 1-Alkyl 2-Acylglycerol 3-Phosphocholine Transport (EC 3.6.3.44, 3.6.3.1), encoded by ABCB4 or ATP8B1 or ATP8B2 or ABCA1 or ATP10A. PMID 9070263, 11355874, 25947375.
- 2-acetyl-1-alkyl-sn-glycero-3-phosphocholine [cytosol] + ATP [cytosol] + H2O [cytosol] → 2-acetyl-1-alkyl-sn-glycero-3-phosphocholine [extracellular] + ADP [cytosol] + H+ [cytosol] + Pi [cytosol]. Transport of 1-Alkyl 2-Acteylglycerol 3-Phosphocholine (EC 3.6.3.44, 3.6.3.1), encoded by ABCB4 or ATP8B1 or ATP8B2 or ABCA1 or ATP10A. PMID 9070263, 11355874, 25947375.
- PI pool [cytosol] ⇌ PI pool [extracellular]. Transport of 1-Phosphatidyl-1D-Myo-Inositol (EC 3.6.3.44, 3.6.3.1), no gene assigned. PMID 8145081, 10856719.
- 1-Palmitoylglycerophosphoinositol [cytosol] ⇌ 1-Palmitoylglycerophosphoinositol [extracellular]. Transport of 1-Palmitoylglycerophosphoinositol, no gene assigned. PMID 8145081, 10856719.
- 1-Arachidonoylglycerophosphoinositol [cytosol] ⇌ 1-Arachidonoylglycerophosphoinositol [extracellular]. Transport of 1-Arachidonoylglycerophosphoinositol, no gene assigned. PMID 8145081, 10856719.
- 1-Stearoylglycerophosphoinositol [cytosol] ⇌ 1-Stearoylglycerophosphoinositol [extracellular]. Transport of 1-Stearoylglycerophosphoinositol, no gene assigned. PMID 8145081, 10856719.
- SM pool [cytosol] → SM pool [extracellular]. Transport of Sphingomyeline, no gene assigned.
- Sm (D18:0/24:1), Sphingomyelin [cytosol] ⇌ Sm (D18:0/24:1), Sphingomyelin [extracellular]. Transport of Sphingomyelin (D18:0/24:1) (EC 3.6.3.1), no gene assigned. PMID 11581500, 10856719.
- Sm (D18:1/14:0), Sphingomyelin [cytosol] ⇌ Sm (D18:1/14:0), Sphingomyelin [extracellular]. Transport of Sphingomyelin (D18:1/14:0) (EC 3.6.3.1), no gene assigned. PMID 11581500, 10856719.
- Sm (D18:1/15:0), Sphingomyelin [cytosol] ⇌ Sm (D18:1/15:0), Sphingomyelin [extracellular]. Transport of Sphingomyelin (D18:1/15:0) (EC 3.6.3.1), no gene assigned. PMID 11581500, 10856719.
- Sm (D18:1/16:0), Sphingomyelin [cytosol] ⇌ Sm (D18:1/16:0), Sphingomyelin [extracellular]. Transport of Sphingomyelin (D18:1/16:0) (EC 3.6.3.1), no gene assigned. PMID 11581500, 10856719.
- Sm (D18:1/16:1), Sphingomyelin [cytosol] ⇌ Sm (D18:1/16:1), Sphingomyelin [extracellular]. Transport of Sphingomyelin (D18:1/16:1) (EC 3.6.3.1), no gene assigned. PMID 11581500, 10856719.
- Sm (D18:1/17:0), Sphingomyelin [cytosol] ⇌ Sm (D18:1/17:0), Sphingomyelin [extracellular]. Transport of Sphingomyelin (D18:1/17:0) (EC 2.3.1.13, 3.6.3.1), no gene assigned. PMID 11581500, 10856719.
- Sm (D18:1/18:0), Sphingomyelin [cytosol] ⇌ Sm (D18:1/18:0), Sphingomyelin [extracellular]. Transport of Sphingomyelin (D18:1/18:0), no gene assigned. PMID 11581500, 10856719.
- Sm (D18:1/18:1), Sphingomyelin [cytosol] ⇌ Sm (D18:1/18:1), Sphingomyelin [extracellular]. Transport of Sphingomyelin (D18:1/18:1), no gene assigned. PMID 11581500, 10856719.
- Sm (D18:1/20:0), Sphingomyelin [cytosol] ⇌ Sm (D18:1/20:0), Sphingomyelin [extracellular]. Transport of Sphingomyelin (D18:1/20:0), no gene assigned. PMID 11581500, 10856719.
- Sm (D18:1/20:1), Sphingomyelin [cytosol] ⇌ Sm (D18:1/20:1), Sphingomyelin [extracellular]. Transport of Sphingomyelin (D18:1/20:1), no gene assigned. PMID 11581500, 10856719.
- Sm (D18:1/21:0), Sphingomyelin [cytosol] ⇌ Sm (D18:1/21:0), Sphingomyelin [extracellular]. Transport of Sphingomyelin (D18:1/21:0), no gene assigned. PMID 11581500, 10856719.
- Sm (D18:1/22:0), Sphingomyelin [cytosol] ⇌ Sm (D18:1/22:0), Sphingomyelin [extracellular]. Transport of Sphingomyelin (D18:1/22:0), no gene assigned. PMID 11581500, 10856719.
- Sm (D18:1/22:1), Sphingomyelin [cytosol] ⇌ Sm (D18:1/22:1), Sphingomyelin [extracellular]. Transport of Sphingomyelin (D18:1/22:1) (EC 2.3.1.13), no gene assigned. PMID 11581500, 10856719.
- Sm (D18:1/23:0), Sphingomyelin [cytosol] ⇌ Sm (D18:1/23:0), Sphingomyelin [extracellular]. Transport of Sphingomyelin (D18:1/23:0), no gene assigned. PMID 11581500, 10856719.
- Sm (D18:0/24:0), Sphingomyelin [cytosol] ⇌ Sm (D18:0/24:0), Sphingomyelin [extracellular]. Transport of Sphingomyelin (D18:0/24:0), no gene assigned. PMID 11581500, 10856719.
- Sm (D18:0/25:0), Sphingomyelin [cytosol] ⇌ Sm (D18:0/25:0), Sphingomyelin [extracellular]. Transport of Sphingomyelin (D18:0/25:0), no gene assigned. PMID 11581500, 10856719.
- ATP [cytosol] + digalactosylceramidesulfate [cytosol] + H2O [cytosol] → ADP [cytosol] + digalactosylceramidesulfate [extracellular] + H+ [cytosol] + Pi [cytosol]. Extracellular Transport of Digalactosylceramidesulfate, Active Transport (EC 3.6.3.44), encoded by ABCB1 or ABCC1.
- ATP [cytosol] + H2O [cytosol] + SM pool [cytosol] → ADP [cytosol] + H+ [cytosol] + Pi [cytosol] + SM pool [extracellular]. Extracellular Transport of Sphingomyeline, Active Transport (EC 3.6.3.44), encoded by ABCB1 or ABCC1.
- ATP [cytosol] + H2O [cytosol] + Sm (D18:0/24:1), Sphingomyelin [cytosol] → ADP [cytosol] + H+ [cytosol] + Pi [cytosol] + Sm (D18:0/24:1), Sphingomyelin [extracellular]. Transport of Sphingomyelin (D18:0/24:1), Active Transport (EC 3.6.3.44), encoded by ABCB1 or ABCC1.
- ATP [cytosol] + H2O [cytosol] + Sm (D18:1/14:0), Sphingomyelin [cytosol] → ADP [cytosol] + H+ [cytosol] + Pi [cytosol] + Sm (D18:1/14:0), Sphingomyelin [extracellular]. Transport of Sphingomyelin (D18:1/14:0), Active Transport (EC 3.6.3.44), encoded by ABCB1 or ABCC1.
- ATP [cytosol] + H2O [cytosol] + Sm (D18:1/15:0), Sphingomyelin [cytosol] → ADP [cytosol] + H+ [cytosol] + Pi [cytosol] + Sm (D18:1/15:0), Sphingomyelin [extracellular]. Transport of Sphingomyelin (D18:1/15:0), Active Transport (EC 3.6.3.44), encoded by ABCB1 or ABCC1.
- ATP [cytosol] + H2O [cytosol] + Sm (D18:1/16:0), Sphingomyelin [cytosol] → ADP [cytosol] + H+ [cytosol] + Pi [cytosol] + Sm (D18:1/16:0), Sphingomyelin [extracellular]. Transport of Sphingomyelin (D18:1/16:0), Active Transport (EC 3.6.3.44), encoded by ABCB1 or ABCC1.
- ATP [cytosol] + H2O [cytosol] + Sm (D18:1/16:1), Sphingomyelin [cytosol] → ADP [cytosol] + H+ [cytosol] + Pi [cytosol] + Sm (D18:1/16:1), Sphingomyelin [extracellular]. Transport of Sphingomyelin (D18:1/16:1), Active Transport (EC 3.6.3.44), encoded by ABCB1 or ABCC1.
- ATP [cytosol] + H2O [cytosol] + Sm (D18:1/17:0), Sphingomyelin [cytosol] → ADP [cytosol] + H+ [cytosol] + Pi [cytosol] + Sm (D18:1/17:0), Sphingomyelin [extracellular]. Transport of Sphingomyelin (D18:1/17:0), Active (EC 3.6.3.44), encoded by ABCB1 or ABCC1.
- ATP [cytosol] + H2O [cytosol] + Sm (D18:1/18:0), Sphingomyelin [cytosol] → ADP [cytosol] + H+ [cytosol] + Pi [cytosol] + Sm (D18:1/18:0), Sphingomyelin [extracellular]. Transport of Sphingomyelin (D18:1/18:0), Active (EC 3.6.3.44), encoded by ABCB1 or ABCC1.
- ATP [cytosol] + H2O [cytosol] + Sm (D18:1/18:1), Sphingomyelin [cytosol] → ADP [cytosol] + H+ [cytosol] + Pi [cytosol] + Sm (D18:1/18:1), Sphingomyelin [extracellular]. Transport of Sphingomyelin (D18:1/18:1), Active (EC 3.6.3.44), encoded by ABCB1 or ABCC1.
- ATP [cytosol] + H2O [cytosol] + Sm (D18:1/20:0), Sphingomyelin [cytosol] → ADP [cytosol] + H+ [cytosol] + Pi [cytosol] + Sm (D18:1/20:0), Sphingomyelin [extracellular]. Transport of Sphingomyelin (D18:1/20:0), Active (EC 3.6.3.44), encoded by ABCB1 or ABCC1.
- ATP [cytosol] + H2O [cytosol] + Sm (D18:1/20:1), Sphingomyelin [cytosol] → ADP [cytosol] + H+ [cytosol] + Pi [cytosol] + Sm (D18:1/20:1), Sphingomyelin [extracellular]. Transport of Sphingomyelin (D18:1/20:1), Active (EC 3.6.3.44), encoded by ABCB1 or ABCC1.
- ATP [cytosol] + H2O [cytosol] + Sm (D18:1/21:0), Sphingomyelin [cytosol] → ADP [cytosol] + H+ [cytosol] + Pi [cytosol] + Sm (D18:1/21:0), Sphingomyelin [extracellular]. Transport of Sphingomyelin (D18:1/21:0), Active (EC 3.6.3.44), encoded by ABCB1 or ABCC1.
- ATP [cytosol] + H2O [cytosol] + Sm (D18:1/22:0), Sphingomyelin [cytosol] → ADP [cytosol] + H+ [cytosol] + Pi [cytosol] + Sm (D18:1/22:0), Sphingomyelin [extracellular]. Transport of Sphingomyelin (D18:1/22:0), Active Transport (EC 3.6.3.44), encoded by ABCB1 or ABCC1.
- ATP [cytosol] + H2O [cytosol] + Sm (D18:1/22:1), Sphingomyelin [cytosol] → ADP [cytosol] + H+ [cytosol] + Pi [cytosol] + Sm (D18:1/22:1), Sphingomyelin [extracellular]. Transport of Sphingomyelin (D18:1/22:1), Active (EC 3.6.3.44), encoded by ABCB1 or ABCC1.
- ATP [cytosol] + H2O [cytosol] + Sm (D18:1/23:0), Sphingomyelin [cytosol] → ADP [cytosol] + H+ [cytosol] + Pi [cytosol] + Sm (D18:1/23:0), Sphingomyelin [extracellular]. Transport of Sphingomyelin (D18:1/23:0), Active (EC 3.6.3.44), encoded by ABCB1 or ABCC1.
- ATP [cytosol] + H2O [cytosol] + Sm (D18:0/24:0), Sphingomyelin [cytosol] → ADP [cytosol] + H+ [cytosol] + Pi [cytosol] + Sm (D18:0/24:0), Sphingomyelin [extracellular]. Transport of Sphingomyelin (D18:0/24:0), Active Transport (EC 3.6.3.44), encoded by ABCB1 or ABCC1.
- ATP [cytosol] + H2O [cytosol] + Sm (D18:0/25:0), Sphingomyelin [cytosol] → ADP [cytosol] + H+ [cytosol] + Pi [cytosol] + Sm (D18:0/25:0), Sphingomyelin [extracellular]. Transport of Sphingomyelin (D18:0/25:0), Active Transport (EC 3.6.3.44), encoded by ABCB1 or ABCC1.
- 2-Hydroxy-Isocaproate [extracellular] ⇌ 2-Hydroxy-Isocaproate [cytosol]. Transport of 2-Hydroxy-Isocaproate, Extracellular, Uptake (EC 3.6.3.44), no gene assigned.
- 2-Hydroxy-Glutarate [cytosol] → 2-Hydroxy-Glutarate [extracellular]. Transport of 2-Hydroxy-Glutarate, Extracellular, no gene assigned. PMID 16573641.
- Glutarate [cytosol] → Glutarate [extracellular]. Transport of Glutarate, Extracellular, no gene assigned.
- 7Z,10Z-Hexadecadienoic Acid [mitochondria] + H+ [inner mitochondria] → H+ [mitochondria] + 7Z,10Z-Hexadecadienoic Acid [cytosol]. Transport of 7Z, 10Z-Hexadecadienoic Acid into Cytosol, encoded by UCP1. PMID 20388489, 18628202, 11446442, 10428973.
- ATP [cytosol] + H2O [cytosol] + 7Z,10Z-Hexadecadienoic Acid [cytosol] → ADP [cytosol] + H+ [cytosol] + Pi [cytosol] + 7Z,10Z-Hexadecadienoic Acid [extracellular]. Transport of 7Z, 10Z-Hexadecadienoic Acid into Extracellular Space, no gene assigned. PMID 24653705, 9831619, 5555776, 23104810.
- (Z,Z,Z)-7,10,13-Hexadecatrienoic Acid [mitochondria] + H+ [inner mitochondria] → H+ [mitochondria] + (Z,Z,Z)-7,10,13-Hexadecatrienoic Acid [cytosol]. Transport of 7, 10, 13-Hexadecatrienoic Acid into Cytosol, encoded by UCP1. PMID 20388489, 18628202, 11446442, 10428973.
- ATP [cytosol] + H2O [cytosol] + (Z,Z,Z)-7,10,13-Hexadecatrienoic Acid [cytosol] → ADP [cytosol] + H+ [cytosol] + Pi [cytosol] + (Z,Z,Z)-7,10,13-Hexadecatrienoic Acid [extracellular]. Transport of 7, 10, 13-Hexadecatrienoic Acid into Extracellular Space, no gene assigned. PMID 24653705, 9831619, 5555776, 23104810.
- Trans-Delta-2-Heptadecanoic Acid [mitochondria] + H+ [inner mitochondria] → H+ [mitochondria] + Trans-Delta-2-Heptadecanoic Acid [cytosol]. Transport of Trans-Delta-2-Heptadecanoic Acid, Mitochondrial, encoded by UCP1. PMID 20388489, 18628202, 11446442, 10428973.
- ATP [cytosol] + H2O [cytosol] + Trans-Delta-2-Heptadecanoic Acid [cytosol] → ADP [cytosol] + H+ [cytosol] + Pi [cytosol] + Trans-Delta-2-Heptadecanoic Acid [extracellular]. Transport of Trans-Delta-2-Heptadecanoic Acid, Extracellular, no gene assigned. PMID 24653705, 9831619, 5555776, 23104810.
- ATP [cytosol] + H2O [cytosol] + Trans,Cis,Cis-2,11,14-Eicosatrienoic Acid [cytosol] → ADP [cytosol] + H+ [cytosol] + Pi [cytosol] + Trans,Cis,Cis-2,11,14-Eicosatrienoic Acid [extracellular]. Transport of Trans, Cis, Cis-2, 11, 14-Eicosatrienoic Acid, no gene assigned.
- 5,8,11,14,17-Eicosapentenoic Acid [mitochondria] + H+ [inner mitochondria] → H+ [mitochondria] + 5,8,11,14,17-Eicosapentenoic Acid [cytosol]. Transport of 5, 8, 11, 14, 17-Eicosapentenoic Acid, Mitochondrial, encoded by UCP1. PMID 20388489, 18628202, 11446442, 10428973.
- ATP [cytosol] + H2O [cytosol] + 5,8,11,14,17-Eicosapentenoic Acid [cytosol] → ADP [cytosol] + H+ [cytosol] + Pi [cytosol] + 5,8,11,14,17-Eicosapentenoic Acid [extracellular]. Transport of 5, 8, 11, 14, 17-Eicosapentenoic Acid, Extracellular Space, no gene assigned. PMID 24653705, 9831619, 5555776, 23104810.
- 4-androstene-3,17-dione [cytosol] + ATP [cytosol] + H2O [cytosol] → ADP [cytosol] + H+ [cytosol] + Pi [cytosol] + 4-androstene-3,17-dione [extracellular]. Transport of Androst-4-Ene-3, 17-Dione, Extracellular, encoded by ABCB1. PMID 15290871.
- 5alpha-androstane-3alpha,17beta-diol [cytosol] + ATP [cytosol] + H2O [cytosol] → ADP [cytosol] + H+ [cytosol] + Pi [cytosol] + 5alpha-androstane-3alpha,17beta-diol [extracellular]. Transport of 5Alpha-Androstane-3Alpha, 17Beta-Diol, Extracellular, encoded by ABCB1. PMID 15290871.
- 2-hydroxyestradiol-17beta [cytosol] + ATP [cytosol] + H2O [cytosol] → ADP [cytosol] + H+ [cytosol] + Pi [cytosol] + 2-hydroxyestradiol-17beta [extracellular]. Transport of 2-Hydroxyestradiol-17Beta, Extracellular, encoded by ABCB1. PMID 15290871.
- 2-methoxyestrone [cytosol] + ATP [cytosol] + H2O [cytosol] → ADP [cytosol] + H+ [cytosol] + Pi [cytosol] + 2-methoxyestrone [extracellular]. Transport of 2-Methoxyestrone, Extracellular, encoded by ABCB1. PMID 15290871.